One subsystem of AGORA2 Klebsiella pneumoniae JH1, a genome-scale metabolic model of Klebsiella pneumoniae JH1, version 2.01: 37 reactions and 56 genes.
Reactions are grouped by the subsystem they have in other AGORA2 strains.

- 2 isobutyryl-CoA(4-) + O2 -> 2 2-Methylprop-2-enoyl-CoA + 2 H2O in the cytoplasm. acyl-CoA dehydrogenase (Isobutiryl-CoA) (EC 1.3.8.1), encoded by JH1_RS0122925 or JH1_RS0122480.
- L-2-aminoadipate(1-) + 3 ATP + L-cysteine + H2O + L-valine <-> 3 AMP + delta(L-2-Aminoadipyl)-L-cysteinyl-D-valine + 3 H+ + 3 Diphosphate in the cytoplasm. L-2-aminohexanedioate:L-cysteine:L-valine ligase (AMP-forming, valine-inverting), encoded by WP_002916600.1.
- L-leucine <-> (3R)-beta-Leucine in the cytoplasm. (2S)-alpha-Leucine 2,3-aminomutase, encoded by JH1_RS0109750.
- (R)-2,3-Dihydroxy-3-methylbutanoate -> 3-methyl-2-oxobutanoate + H2O in the cytoplasm. dihydroxy-acid dehydratase (2,3-dihydroxy-3-methylbutanoate) (EC 4.2.1.9), encoded by 1037890.3.3200.peg.
- 3-Carboxy-3-hydroxy-4-methylpentanoate + CoA + H+ <-> 3-methyl-2-oxobutanoate + Acetyl-CoA + H2O in the cytoplasm. 3-methyl-2-oxobutanoate synthase (EC 2.3.3.13, 4.1.3.12), encoded by 1037890.3.4011.peg or 1037890.3.854.peg.
- 2-Oxoglutarate + L-valine <-> 3-methyl-2-oxobutanoate + L-glutamate in the cytoplasm. Valine Transaminase (EC 2.6.1.42, 2.6.1.6), encoded by 1037890.3.3199_18.peg.
- Pyruvate + L-valine <-> 3-methyl-2-oxobutanoate + L-alanine in the cytoplasm. Valine-pyruvate aminotransferase, reversible (EC 2.6.1.66), encoded by 1037890.3.3051.peg.
- 2-Oxoglutarate + L-isoleucine <-> 3-methyl-2-oxopentanoate + L-glutamate in the cytoplasm. Isoleucine Transaminase (EC 2.6.1.42), encoded by 1037890.3.3199_18.peg.
- 3-methyl-2-oxopentanoate + CoA + NAD+ -> 2-methylbutanoyl-CoA(4-) + CO2 + NADH in the cytoplasm. 2-oxoisovalerate dehydrogenase (acylating; 3-methyl-2-oxopentanoate) (EC 1.2.1.25), no gene assigned.
- 2 2-methylbutanoyl-CoA(4-) + O2 -> 2 2-methylcrotonoyl-CoA(4-) + 2 H2O in the cytoplasm. (S)-2-methylbutanoyl-CoA:oxygen 2,3-oxidoreductase (EC 1.3.8.1), encoded by JH1_RS0122925 or JH1_RS0122480.
- 2-Oxoglutarate + L-leucine <-> 4-methyl-2-oxopentanoate + L-glutamate in the cytoplasm. Leucine Transaminase (EC 2.6.1.42, 2.6.1.6, 2.6.1.67), encoded by 1037890.3.3199_18.peg.
- 4-methyl-2-oxopentanoate + CoA + NAD+ <-> CO2 + Isovaleryl-CoA + NADH in the cytoplasm. 2-oxoisovalerate dehydrogenase (acylating; 4-methyl-2-oxopentaoate) (EC 1.2.1.25), no gene assigned.
- FAD + Isovaleryl-CoA <-> 3-methylbut-2-enoyl-CoA(4-) + FADH2 in the cytoplasm. 3-Methylbutanoyl-CoA:(acceptor) 2,3-oxidoreductase (EC 1.3.8.4), encoded by WP_004186639.1 or JH1_RS0100715 or JH1_RS0100705 or WP_019704092.1.
- 3-hydroxy-2-methylpropanoate + NAD+ -> 2-methyl-3-oxopropanoate + H+ + NADH in the cytoplasm. 3 hydroxyisobutyrate dehydrogenase (EC 1.1.1.31), encoded by WP_004183947.1 or JH1_RS0116520 or WP_071526697.1 or JH1_RS0112520 or JH1_RS0109430 or WP_004183947.1.
- 2-methyl-3-oxopropanoate + CoA + NAD+ -> CO2 + NADH + Propanoyl-CoA in the cytoplasm. methylmalonate-semialdehyde dehydrogenase (EC 1.2.1.27), encoded by JH1_RS0110080.
- D-erythro-3-Methylmalate + NAD+ -> 2-Oxobutanoate + CO2 + NADH in the cytoplasm. (2R,3S)-3-methylmalate:NAD+ oxidoreductase, encoded by 1037890.3.4010.peg.
- 2-Oxobutanoate + Hydroxy ethyl Thiamin diphosphate <-> (S)-2-Aceto-2-hydroxybutanoate + Thiamine diphosphate in the cytoplasm. (S)-2-Aceto-2-hydroxybutanoate pyruvate-lyase (carboxylating) (EC 2.2.1.6), encoded by 1037890.3.3197_6.peg or 1037890.3.3198_7.peg or 1037890.3.4013_6.peg or 1037890.3.4014_7.peg or 1037890.3.4597_7.peg or 1037890.3.4598_6.peg.
- (S)-2-Aceto-2-hydroxybutanoate <-> (R)-3-Hydroxy-3-methyl-2-oxopentanoate in the cytoplasm. (S)-2-Aceto-2-hydroxybutanoate isomerase (EC 1.1.1.86, 5.4.99.3), encoded by JH1_RS0116180 or WP_002883178.1 or WP_002883178.1 or JH1_RS0116180.
- (R)-2,3-Dihydroxy-3-methylpentanoate + NADP+ <-> (R)-3-Hydroxy-3-methyl-2-oxopentanoate + H+ + NADPH in the cytoplasm. (R)-2,3-Dihydroxy-3-methylpentanoate:NADP+ oxidoreductase (EC 1.1.1.86), encoded by JH1_RS0116180 or WP_002883178.1 or JH1_RS0116180 or WP_002883178.1.
- (S)-2-Aceto-2-hydroxybutanoate + H+ + NADPH <-> (R)-2,3-Dihydroxy-3-methylpentanoate + NADP+ in the cytoplasm. ketol-acid reductoisomerase (2-Acetolactate) (EC 1.1.1.86), encoded by 1037890.3.3203.peg.
- (R)-2,3-Dihydroxy-3-methylpentanoate -> 3-methyl-2-oxopentanoate + H2O in the cytoplasm. Dihydroxy-acid dehydratase (2,3-dihydroxy-3-methylpentanoate) (EC 4.2.1.9), encoded by 1037890.3.3200.peg.
- H+ + Pyruvate + Thiamine diphosphate -> CO2 + Hydroxy ethyl Thiamin diphosphate in the cytoplasm. pyruvatethiamin diphosphate acetaldehydetransferase (EC 2.2.1.6), encoded by JH1_RS0109340 or ((JH1_RS0123355 or JH1_RS0116150 or JH1_RS0120310) and (JH1_RS0120315 or JH1_RS0116155 or WP_002888536.1 or JH1_RS0123350)) or JH1_RS0112545 or JH1_RS0120495 or WP_004184319.1 or WP_004173858.1 or WP_004185403.1 or JH1_RS0109340.
- (S)-2-Acetolactate + Thiamine diphosphate <-> Hydroxy ethyl Thiamin diphosphate + Pyruvate in the cytoplasm. 2-Acetolactate pyruvate-lyase (carboxylating) (EC 2.2.1.6), encoded by 1037890.3.3197_6.peg or 1037890.3.3198_7.peg or 1037890.3.4013_6.peg or 1037890.3.4014_7.peg or 1037890.3.4597_7.peg or 1037890.3.4598_6.peg.
- H+ + 2 Pyruvate -> (S)-2-Acetolactate + CO2 in the cytoplasm. acetolactate synthase (EC 2.2.1.6), encoded by WP_004184319.1 or WP_004173858.1 or WP_004185403.1.
- (S)-2-Acetolactate <-> 2-Oxo-3-hydroxyisovalerate in the cytoplasm. (S)-2-Acetolactate isomerase (EC 5.4.99.3, 1.1.1.86), encoded by 1037890.3.3203.peg.
- (R)-2,3-Dihydroxy-3-methylbutanoate + NADP+ <-> 2-Oxo-3-hydroxyisovalerate + H+ + NADPH in the cytoplasm. ketol-acid reductoisomerase (2,3-dihydroxy-3-methylbutanoate) (EC 1.1.1.86), encoded by 1037890.3.3203.peg.
- (R)-2,3-Dihydroxy-3-methylbutanoate + NADP+ <-> (S)-2-Acetolactate + H+ + NADPH in the cytoplasm. ketol-acid reductoisomerase (2,3-dihydroxy-3-methylbutanoate) (EC 1.1.1.86), encoded by 1037890.3.3203.peg.
- S-Acetyldihydrolipoamide + Thiamine diphosphate -> Hydroxy ethyl Thiamin diphosphate + lipoamide in the cytoplasm. Lipoamide synthase (EC 1.2.4.1), encoded by JH1_RS0120495.
- 3-Carboxy-2-hydroxy-4-methylpentanoate + NAD+ <-> 3-Carboxy-4-methyl-2-oxopentanoate + H+ + NADH in the cytoplasm. 3-isopropylmalate dehydrogenase (EC 1.1.1.85), encoded by 1037890.3.4010.peg.
- 3-Carboxy-4-methyl-2-oxopentanoate + H+ -> 4-methyl-2-oxopentanoate + CO2 in the cytoplasm. 2-Oxo-4-methyl-3-carboxypentanoate decarboxylation (EC 1.1.1.85), no gene assigned.
- 3-Carboxy-2-hydroxy-4-methylpentanoate <-> 2-Isopropylmaleate + H2O in the cytoplasm. 3-isopropylmalate dehydratase (EC 4.2.1.33), encoded by 1037890.3.4008_16.peg or 1037890.3.4009_15.peg.
- 2-Isopropylmaleate + H2O <-> 3-Carboxy-3-hydroxy-4-methylpentanoate in the cytoplasm. 2-isopropylmalate hydratase (EC 4.2.1.33), encoded by 1037890.3.4008_16.peg or 1037890.3.4009_15.peg.
- 2-methylacetoacetyl-CoA(4-) + CoA -> Acetyl-CoA + Propanoyl-CoA in the cytoplasm. 2-Methylacetyl-CoA thiolase (EC 2.3.1.16), encoded by JH1_RS0103120 or WP_004185010.1 or JH1_RS0109425 or WP_004179834.1 or JH1_RS0116515 or JH1_RS0110770 or JH1_RS0112515 or JH1_RS0106785 or WP_004150456.1.
- L-erythro-3-Methylmalyl-CoA <-> H2O + H+ + Mesaconyl-CoA in the cytoplasm. (2R,3S)-2-methylmalyl-CoA hydro-lyase (2-methylfumaryl-CoA-forming), encoded by JH1_RS0109430 or JH1_RS0116520.
- CoA + NAD+ + Propanal -> H+ + NADH + Propanoyl-CoA in the cytoplasm. methylmalonate-semialdehyde dehydrogenase (propanol) (EC 1.2.1.27), encoded by JH1_RS0103385.
- CoA + 3-oxopropanoate + NAD+ -> Acetyl-CoA + CO2 + NADH in the cytoplasm. methylmalonate-semialdehyde dehydrogenase (malonic semialdehyde) (EC 1.2.1.27), encoded by JH1_RS0110080.
- Acetoacetate + Succinyl-CoA -> Acetoacetyl-CoA + Succinate in the cytoplasm. 3-oxoacid CoA-transferase (Succinyl-CoA: acetoacetate) (EC 2.8.3.5), encoded by JH1_RS0112510 or JH1_RS0112505.

Subsystem: Valine, leucine, and isoleucine metabolism